Alternate Carbon Metabolism in an organism or community that the file does not name
Subsystem of ModelinRefCondition_e4p (SystemsBioinformatics/cbmpy), a genome-scale metabolic model of an organism or community that the file does not name. It holds 19 reactions.
The model file names no subsystems; reactions are grouped by the subsystem or pathway that their identifiers have in BiGG, VMH, KEGG or MetaCyc, so a group may be only a fragment of its pathway.

reaction | equation | compartment | EC | gene rule | PMID
UDPglucose--hexose-1-phosphate uridylyltransferase | alpha-D-Galactose 1-phosphate + UDPglucose ⇌ UDPgalactose + D-Glucose 1-phosphate | cytosol | 2.7.7.12 | - | -
phosphoglucomutase | D-Glucose 1-phosphate ⇌ D-Glucose 6-phosphate | cytosol | 5.4.2.2, 5.4.2.5, 5.4.2.8 | - | -
UDPglucose 4-epimerase | UDPglucose ⇌ UDPgalactose | cytosol | 5.1.3.2 | - | -
lacaldehyde reductase (S-propane-1,2-diol forming) | H+ + NADH + L-Lactaldehyde ⇌ NAD+ + (S)-Propane-1,2-diol | cytosol | 1.1.1.77 | - | -
D-fructokinase // D-fructose(D-mannose)kinase // fructokinase // fructokinase (phosphorylating) | ATP + D-Fructose → ADP + H+ + D-Fructose 6-phosphate | cytosol | 2.7.1.1, 2.7.1.4 | - | -
mannose-6-phosphate isomerase | D-Mannose 6-phosphate ⇌ D-Fructose 6-phosphate | cytosol | 5.3.1.8 | - | -
phosphopentomutase | alpha-D-Ribose 1-phosphate ⇌ alpha-D-Ribose 5-phosphate | cytosol | 5.4.2, 5.4.2.2, 5.4.2.7 | - | -
Phosphoglycolate phosphatase | H2O + 2-Phosphoglycolate → Phosphate + Glycolate | cytosol | 3.1.3.18 | - | -
phosphomannomutase | D-Mannose 1-phosphate ⇌ D-Mannose 6-phosphate | cytosol | 5.4.2.8 | - | -
Deoxyribokinase | ATP + Deoxyribose → ADP + H+ + 2-Deoxy-D-ribose 5-phosphate | cytosol | 2.7.1.15 | - | -
deoxyribose-phosphate aldolase | 2-Deoxy-D-ribose 5-phosphate → Acetaldehyde + Glyceraldehyde 3-phosphate | cytosol | 4.1.2.4 | - | -
alcohol dehydrogenase (glycerol) | H+ + NADH + D-Glyceraldehyde ⇌ NAD+ + Glycerol | cytosol | 1.1.1.21, 1.1.1.72 | - | -
Glycerol dehydrogenase | NAD+ + Glycerol → H+ + NADH + Dihydroxyacetone | cytosol | 1.1.1.6 | - | -
glycerol kinase | ATP + Glycerol → ADP + H+ + Glycerol 3-phosphate | cytosol | 2.7.1.30 | - | -
glycerol-3-phosphate dehydrogenase (NAD) | NAD+ + Glycerol 3-phosphate ⇌ H+ + NADH + Dihydroxyacetone phosphate | cytosol | 1.1.1.94 | - | -
Phosphofructokinase (2) | ATP + D-Tagatose 6-phosphate → ADP + H+ + D-Tagatose 1,6-biphosphate | cytosol | 2.7.1.11, 2.7.1.144, 2.7.1.56 | - | -
Cytidine hydrolase | H2O + Cytidine → Cytosine + D-Ribose | cytosol | 3.2.2.3, 3.2.2.8 | - | -
ribokinase | ATP + D-Ribose → ADP + H+ + alpha-D-Ribose 5-phosphate | cytosol | 2.7.1.15 | - | -
tartronate semialdehyde reductase | H+ + NADH + 2-Hydroxy-3-oxopropanoate ⇌ NAD+ + (R)-Glycerate | cytosol | 1.1.1, 1.1.1.60 | - | -